148942.549 (emmamglass/PATHGENN): Propanoate metabolism
Organism: Streptococcus equi subsp. equi
5 reactions and 8 genes.
The model file names no subsystems; reactions are grouped by the subsystem or pathway that their identifiers have in BiGG, VMH, KEGG or MetaCyc, so a group may be only a fragment of its pathway.
The model names genes by KEGG entries, such as achr:C2U31_11105. These are probably homologs, not this organism's own genes.

reaction | equation | compartment | EC | gene rule | PMID
ATP:propanoate phosphotransferase | Propionate + ATP ⇌ Propionyl phosphate + ADP | cytosol | 2.7.2.1, 2.7.2.15 | achr:C2U31_11105 or sez:Sez_0124 | -
PTAALT-RXN | Phosphate + Propionyl-CoA ⇌ CoA + Propionyl phosphate | cytosol | 2.3.1.-, 2.3.1.222, 2.3.1.8 | seq:SZO_09240 | -
2-Hydroxybutyrate:NAD+ oxidoreductase | 2-Hydroxybutyrate + NAD ⇌ NADH + H+ + 2-Oxobutyrate | cytosol | 1.1.1.27 | sez:Sez_1022 | -
2-Oxobutanoate formate lyase | 2-Oxobutyrate + CoA ⇌ Propionyl-CoA + Formate | cytosol | 2.3.1.-, 2.3.1.54 | seq:SZO_16510 or sezo:SeseC_02455 | -
Acetoacetyl-CoA:acetate CoA-transferase | Acetate + Acetoacetyl-CoA ⇌ Acetyl-CoA + Acetoacetate | cytosol | 2.8.3.-, 2.8.3.8 | seq:SZO_05200 or sez:Sez_1435 | -